Tryptophan metabolism in Lactiplantibacillus plantarum
Subsystem of 1590.4735 (emmamglass/ProbioticsAndWomensHealth), a genome-scale metabolic model of Lactiplantibacillus plantarum. It holds 10 reactions and 9 genes.
The model file names no subsystems; reactions are grouped by the subsystem or pathway that their identifiers have in BiGG, VMH, KEGG or MetaCyc, so a group may be only a fragment of its pathway.
Identifiers like lpz:Lp16_2793 are KEGG genes, often of other species, which seem to stand in for this genome's matching genes.

reaction | equation | compartment | EC | gene rule | PMID
Hydorogen-peroxide:hydrogen-peroxide oxidoreductase | 2 3-Hydroxyanthranilate + 4 O2 -> 2 O2- + Cinnavalininate + 2 H2O2 + 2 H+ | cytosol | 1.11.1.21, 1.11.1.6 | lpz:Lp16_2793 or rsa:RSal33209_0845 or lpt:zj316_0180 | -
2-Amino-3-carboxymuconate semialdehyde carboxy-lyase | 2-Amino-3-carboxymuconate semialdehyde + H+ -> 2-Aminomuconate semialdehyde + CO2 | cytosol | 4.1.1.45 | boh:AKI39_19440 | -
Indole Acetamide Hydrolase | Indole-3-acetamide + H2O -> Indoleacetate + NH3 | cytosol | 3.5.1.4 | lagg:B0E33_10030 or vei:Veis_0353 | -
Indole-3-acetaldehyde:NAD+ oxidoreductase | Indoleacetaldehyde + H2O + NAD <-> NADH + 2 H+ + Indoleacetate | cytosol | 1.2.1.3 | bxe:Bxe_A0172 | -
Aryl-formylamine amidohydrolase | 5-Hydroxy-N-formylkynurenine + H2O <-> 5-Hydroxykynurenine + Formate + H+ | cytosol | 3.5.1.9 | hsr:HSBAA_20190 or spzr:G5C33_13395 | -
Arylformamidase | N-Formylkynurenine + H2O <-> L-Kynurenine + Formate + H+ | cytosol | 3.5.1.9 | hsr:HSBAA_20190 or spzr:G5C33_13395 | -
N-Formylanthranilate amidohydrolase | Formylanthranilate + H2O <-> Formate + H+ + Anthranilate | cytosol | 3.5.1.9 | hsr:HSBAA_20190 or spzr:G5C33_13395 | -
L-Kynurenine hydrolase | L-Kynurenine + H2O -> L-Alanine + H+ + Anthranilate | cytosol | 3.7.1.3 | - | -
5-Hydroxyindoleacetaldehyde:NAD+ oxidoreductase | 5-Hydroxyindoleacetaldehyde + H2O + NAD <-> 5-Hydroxyindoleacetate + NADH + 2 H+ | cytosol | 1.2.1.3 | bxe:Bxe_A0172 | -
L-tryptophan:oxygen 2,3-oxidoreductase (decyclizing) | O2 + L-Tryptophan -> N-Formylkynurenine | cytosol | 1.13.11.11, 1.13.11.52 | - | -

Genes: lpz:Lp16_2793, rsa:RSal33209_0845, lpt:zj316_0180, boh:AKI39_19440, lagg:B0E33_10030, vei:Veis_0353, hsr:HSBAA_20190, spzr:G5C33_13395, bxe:Bxe_A0172